phospholipid biosynthesis CL(16:0/16:0/18:1(9Z)/16:1(9Z)) (PW001281)

Organism: Escherichia coli K-12 MG1655
Source: ECMDB

Reactions of these enzymes among the pathway's metabolites
1. Dihydroxyacetone phosphate + Hydrogen Ion + NADPH => NADP + Glycerol 3-phosphate; enzyme: Glycerol-3-phosphate dehydrogenase [NAD(P)+] (gpsA)
2. DG(19:1(9Z)/18:1(9Z)/0:0) + Hydrogen Ion + Cytidine triphosphate => Pyrophosphate + CDP-DG(19:1(9Z)/18:1(9Z)); enzyme: Phosphatidate cytidylyltransferase (cdsA)
3. CDP-DG(19:1(9Z)/18:1(9Z)) + Glycerol 3-phosphate => Hydrogen Ion + Cytidine monophosphate + PGP(18:1(9Z)/18:1(9Z)); enzyme: CDP-diacylglycerol--glycerol-3-phosphate 3-phosphatidyltransferase (pgsA)
4. CDP-DG(19:1(9Z)/18:1(9Z)) + Glycerol 3-phosphate => PGP(16:0/16:0) + Cytidine monophosphate + Hydrogen Ion; enzyme: CDP-diacylglycerol--glycerol-3-phosphate 3-phosphatidyltransferase (pgsA)
5. PGP(16:0/16:0) + Water => PG(16:0/16:0) + Phosphate; enzyme: Phosphatidylglycerophosphatase A (pgpA), Phosphatidylglycerophosphatase B (pgpB)
6. PS(16:1(9Z)/18:1(9Z)) + Hydrogen Ion => PE(16:1(9Z)/18:1(9Z)) + Carbon dioxide; enzyme: Phosphatidylserine decarboxylase proenzyme (psd)
7. PG(16:0/16:0) + PE(16:1(9Z)/18:1(9Z)) => CL(16:0/16:0/18:1(9Z)/16:1(9Z)) + Ethanolamine; enzyme: Cardiolipin synthase C (clsC)

Proteins
1-acyl-sn-glycerol-3-phosphate acyltransferase (plsC, b3018, P26647); Acyl carrier protein (acpP, b1094, P0A6A8); CDP-diacylglycerol--glycerol-3-phosphate 3-phosphatidyltransferase (pgsA, b1912, P0ABF8); CDP-diacylglycerol--serine O-phosphatidyltransferase (pssA, b2585, P23830); Cardiolipin synthase C (clsC, b1046, P75919); Glycerol-3-phosphate acyltransferase (plsB, b4041, P0A7A7); Glycerol-3-phosphate dehydrogenase [NAD(P)+] (gpsA, b3608, P0A6S7); Phosphatidate cytidylyltransferase (cdsA, b0175, P0ABG1); Phosphatidylglycerophosphatase A (pgpA, b0418, P18200); Phosphatidylglycerophosphatase B (pgpB, b1278, P0A924); Phosphatidylserine decarboxylase proenzyme (psd, b4160, P0A8K1)

Metabolites
CDP-DG(19:1(9Z)/18:1(9Z)); CL(16:0/16:0/18:1(9Z)/16:1(9Z)); Carbon dioxide; Coenzyme A; Cytidine monophosphate; Cytidine triphosphate; DG(19:1(9Z)/18:1(9Z)/0:0); Dihydroxyacetone phosphate; Ethanolamine; Glycerol 3-phosphate; Hydrogen ion; L-Serine; LPA(18:1(9Z)/0:0); NADP; NADPH; Octadecenoyl-CoA (N-C18:1CoA); PE(16:1(9Z)/18:1(9Z)); PG(16:0/16:0); PGP(16:0/16:0); PGP(18:1(9Z)/18:1(9Z)); PS(16:1(9Z)/18:1(9Z)); PS(19:iso/18:1(9Z)); Phosphate; Pyrophosphate; Stearoyl-CoA; Water